# alpha-Linolenic acid metabolism - Elizabethkingia anophelis FMS-007
KEGG pathway emn00592
Organism: Elizabethkingia anophelis FMS-007 (Prokaryotes > Bacteria > Bacteroidota > Elizabethkingia)
Projected from a reference pathway through KEGG orthologs, so not all of it need apply to this organism.
Class: Metabolism > Lipid metabolism

[Reactions]
3-Oxo-OPC8-CoA => OPC6-CoA. OPC6-CoA + Acetyl-CoA <=> CoA + 3-Oxo-OPC8-CoA (R07891, EC 2.3.1.16). Catalysed by acetyl-CoA acyltransferase: M876_08235.
3-Oxo-OPC6-CoA => OPC4-CoA. OPC4-CoA + Acetyl-CoA <=> CoA + 3-Oxo-OPC6-CoA (R07895, EC 2.3.1.16). Catalysed by acetyl-CoA acyltransferase: M876_08235.
3-Oxo-OPC4-CoA => (+)-7-Isojasmonic acid CoA. (+)-7-Isojasmonic acid CoA + Acetyl-CoA <=> CoA + 3-Oxo-OPC4-CoA (R07899, EC 2.3.1.16). Catalysed by acetyl-CoA acyltransferase: M876_08235.
